# Cardiolipin Biosynthesis CL(18:0/22:5(7Z,10Z,13Z,16Z,19Z)/16:0/14:0) (SMP0213481)

Organism: Homo sapiens
Category: Metabolite Pathway / Metabolic

## Description
Cardiolipin (CL) is an important component of the inner mitochondrial membrane where it constitutes about 20% of the total lipid composition. It is essential for the optimal function of numerous enzymes that are involved in mitochondrial energy metabolism (Wikipedia). Cardiolipin biosynthesis occurs mainly in the mitochondria, but there also exists an alternative synthesis route for CDP-diacylglycerol that takes place in the endoplasmic reticulum. This second route may supplement this pathway. All membrane-localized enzymes are coloured dark green in the image. First, dihydroxyacetone phosphate (or glycerone phosphate) from glycolysis is used by the cytosolic enzyme glycerol-3-phosphate dehydrogenase [NAD(+)] to synthesize sn-glycerol 3-phosphate. Second, the mitochondrial outer membrane enzyme glycerol-3-phosphate acyltransferase esterifies an acyl-group to the sn-1 position of sn-glycerol 3-phosphate to form 1-acyl-sn-glycerol 3-phosphate (lysophosphatidic acid or LPA). Third, the enzyme 1-acyl-sn-glycerol-3-phosphate acyltransferase converts LPA into phosphatidic acid (PA or 1,2-diacyl-sn-glycerol 3-phosphate) by esterifying an acyl-group to the sn-2 position of the glycerol backbone. PA is then transferred to the inner mitochondrial membrane to continue cardiolipin synthesis. Fourth, magnesium-dependent phosphatidate cytidylyltransferase catalyzes the conversion of PA into CDP-diacylglycerol. Fifth, CDP-diacylglycerol--glycerol-3-phosphate 3-phosphatidyltransferase synthesizes phosphatidylglycerophosphate (PGP). Sixth, phosphatidylglycerophosphatase and protein-tyrosine phosphatase dephosphorylates PGP to form phosphatidylglycerol (PG). Last, cardiolipin synthase catalyzes the synthesis of cardiolipin by transferring a phosphatidyl group from a second CDP-diacylglycerol to PG. It requires a divalent metal cation cofactor.

## Proteins
Glycerol-3-phosphate dehydrogenase [NAD(+)], cytoplasmic (GPD1, P21695); 1-Acyl-sn-glycerol-3-phosphate acyltransferase epsilon (AGPAT5, Q9NUQ2); Phosphatidate cytidylyltransferase 2 (CDS2, O95674); CDP-diacylglycerol--glycerol-3-phosphate 3-phosphatidyltransferase, mitochondrial (PGS1, Q32NB8); Phosphatidylglycerophosphatase and protein-tyrosine phosphatase 1 (PTPMT1, Q8WUK0); Cardiolipin synthase (CRLS1, Q9UJA2); Glycerol-3-phosphate acyltransferase

## Genes in the diagram
GPAM

## Metabolites
CDP-DG(16:0/14:0); CDP-DG(18:0/22:5(7Z,10Z,13Z,16Z,19Z)); Clupanodonoyl-CoA; Coenzyme A; Cytidine monophosphate; Cytidine triphosphate; Dihydroxyacetone phosphate; Glycerol 3-phosphate; Heptadecanoyl-CoA; Hydrogen Ion; LysoPA(18:0/0:0); NAD; NADH; PA(18:0/22:5(7Z,10Z,13Z,16Z,19Z)); PG(16:0/16:0); PGP(18:0/22:5(7Z,10Z,13Z,16Z,19Z)); Phosphate; Pyrophosphate; Water

## Reactions among these elements
1. Dihydroxyacetone phosphate + NADH => Glycerol 3-phosphate + NAD; catalyst: Glycerol-3-phosphate dehydrogenase [NAD(+)], cytoplasmic (GPD1)
2. LysoPA(18:0/0:0) + Clupanodonoyl-CoA => PA(18:0/22:5(7Z,10Z,13Z,16Z,19Z)) + Coenzyme A; catalyst: 1-Acyl-sn-glycerol-3-phosphate acyltransferase epsilon (AGPAT5)
3. Cytidine triphosphate + PA(18:0/22:5(7Z,10Z,13Z,16Z,19Z)) => Pyrophosphate + CDP-DG(18:0/22:5(7Z,10Z,13Z,16Z,19Z)); catalyst: Phosphatidate cytidylyltransferase 2 (CDS2)
4. CDP-DG(18:0/22:5(7Z,10Z,13Z,16Z,19Z)) + Glycerol 3-phosphate => PGP(18:0/22:5(7Z,10Z,13Z,16Z,19Z)) + Cytidine monophosphate; catalyst: CDP-diacylglycerol--glycerol-3-phosphate 3-phosphatidyltransferase, mitochondrial (PGS1)

## References
PMID 16678169, PMID 21173190, PMID 22409430, PMID 18238778, PMID 16460752, PMID 24549054, PMID 7772607, PMID 14702039, PMID 17974005